Phenylalanine, tyrosine and tryptophan biosynthesis in Anaerofustis stercorihominis DSM 17244
Subsystem of . (ModelSEED/MicrobiomeNotebooks), a genome-scale metabolic model of Anaerofustis stercorihominis DSM 17244. It holds 16 reactions and 12 genes.
The model file names no subsystems; reactions are grouped by the subsystem or pathway that their identifiers have in BiGG, VMH, KEGG or MetaCyc, so a group may be only a fragment of its pathway.

1. ATP:shikimate 3-phosphotransferase (rxn01739_c0), EC 2.7.1.71
   ATP + Shikimate => ADP + H+ + 3-phosphoshikimate  (cytosol)
   Genes: HBFGKM_10570

2. Phosphoenolpyruvate:3-phosphoshikimate 5-O-(1-carboxyvinyl)-transferase (rxn02476_c0), EC 2.5.1.19
   Phosphoenolpyruvate + 3-phosphoshikimate <=> Phosphate + 5-O--1-Carboxyvinyl-3-phosphoshikimate  (cytosol)
   Genes: HBFGKM_00955 or HBFGKM_10590

3. 5-O-(1-Carboxyvinyl)-3-phosphoshikimate phosphate-lyase (chorismate-forming) (rxn01255_c0), EC 4.2.3.5
   5-O--1-Carboxyvinyl-3-phosphoshikimate => Phosphate + Chorismate  (cytosol)
   Genes: HBFGKM_10585

4. Chorismate pyruvatemutase (rxn01256_c0), EC 5.4.99.5
   Chorismate => Prephenate  (cytosol)
   Genes: HBFGKM_01130 or HBFGKM_10580 or HBFGKM_10580

5. Prephenate:NAD+ oxidoreductase(decarboxylating) (rxn01268_c0), EC 1.3.1.12
   NAD + Prephenate => NADH + CO2 + p-hydroxyphenylpyruvate  (cytosol)
   Genes: HBFGKM_10555 or HBFGKM_10555 or HBFGKM_00955 or HBFGKM_10590

6. Prephenate:NADP+ oxidoreductase(decarboxylating) (rxn01269_c0), EC 1.3.1.13
   NADP + Prephenate => NADPH + CO2 + p-hydroxyphenylpyruvate  (cytosol)
   Genes: HBFGKM_10555 or HBFGKM_10555

7. prephenate hydro-lyase (decarboxylating; phenylpyruvate-forming) (rxn01000_c0), EC 4.2.1.51, 4.2.1.91
   H+ + Prephenate => H2O + CO2 + Phenylpyruvate  (cytosol)
   Genes: HBFGKM_01130 or HBFGKM_10580 or HBFGKM_10580

8. L-arogenate:2-oxoglutarate aminotransferase (rxn01270_c0), EC 2.6.1.57, 2.6.1.78
   Oxaloacetate + Pretyrosine <=> L-Aspartate + Prephenate  (cytosol)
   Genes: HBFGKM_02345

9. chorismate pyruvate-lyase (amino-accepting; anthranilate-forming) (rxn00726_c0), EC 4.1.3.27
   NH3 + Chorismate => Anthranilate + H2O + Pyruvate + H+  (cytosol)

10. N-(5-Phospho-D-ribosyl)anthranilate:pyrophosphate phosphoribosyl-transferase (rxn00791_c0), EC 2.4.2.18
   Anthranilate + PRPP => PPi + H+ + N-5-phosphoribosyl-anthranilate  (cytosol)

11. N-(5-Phospho-beta-D-ribosyl)anthranilate ketol-isomerase (rxn02508_c0), EC 5.3.1.24
   N-5-phosphoribosyl-anthranilate => 1-(2-carboxyphenylamino)-1-deoxyribulose 5-phosphate  (cytosol)

12. 1-(2-Carboxyphenylamino)-1-deoxy-D-ribulose-5-phosphate carboxy-lyase(cyclizing) (rxn02507_c0), EC 4.1.1.48
   H+ + 1-(2-carboxyphenylamino)-1-deoxyribulose 5-phosphate => Indoleglycerol phosphate + H2O + CO2  (cytosol)

13. Shikimate:NADP+ 3-oxidoreductase (rxn01740_c0), EC 1.1.1.25, 1.1.1.282
   NADP + Shikimate <=> NADPH + H+ + 3-Dehydroshikimate  (cytosol)
   Genes: HBFGKM_10575

14. Phosphoenolpyruvate:D-erythrose-4-phosphate C-(1-carboxyvinyl)transferase (phosphate hydrolysing, 2-carboxy-2-oxoethyl-forming) (rxn01332_c0), EC 2.5.1.54, 4.1.2.15
   H2O + Phosphoenolpyruvate + D-Erythrose4-phosphate => Phosphate + DAHP  (cytosol)
   Genes: HBFGKM_10600

15. 2-Dehydro-3-deoxy-D-arabino-heptonate 7-phosphate phosphate-lyase (cyclyzing) (rxn02212_c0), EC 4.2.3.4
   DAHP => Phosphate + 5-Dehydroquinate  (cytosol)
   Genes: HBFGKM_10595

16. 3-Dehydroquinate hydro-lyase (rxn02213_c0), EC 4.2.1.10
   5-Dehydroquinate => H2O + 3-Dehydroshikimate  (cytosol)
   Genes: HBFGKM_09625